One subsystem of ModelinRefCondition_met_L_c (bgoli/cbmpy-dev), a genome-scale metabolic model of an organism or community that the file does not name: 3 reactions.
The model file names no subsystems; reactions are grouped by the subsystem or pathway that their identifiers have in BiGG, VMH, KEGG or MetaCyc, so a group may be only a fragment of its pathway.

1. methylglyoxal synthase, EC 4.2.3.3
   Dihydroxyacetone phosphate → Phosphate + Methylglyoxal  (cytosol)

2. lactoylglutathione lyase, EC 4.4.1.5
   Reduced glutathione + Methylglyoxal ⇌ (R)-S-Lactoylglutathione  (cytosol)

3. hydroxyacylglutathione hydrolase, EC 3.1.2.6
   H2O + (R)-S-Lactoylglutathione → H+ + Reduced glutathione + D-Lactate  (cytosol)

Subsystem: Methylglyoxal Metabolism